Transport, Outer Membrane Porin in Weissella paramesenteroides ATCC 33313
Subsystem of EMBL GEMs Weissella paramesenteroides ATCC 33313, a genome-scale metabolic model of Weissella paramesenteroides ATCC 33313. It holds 30 reactions and 2 genes.
The model file names no subsystems; reactions are grouped by the subsystem or pathway that their identifiers have in BiGG, VMH, KEGG or MetaCyc, so a group may be only a fragment of its pathway.

reaction | equation | compartment | EC | gene rule | PMID
23CAMPtex: 23cAMP transport via diffusion (extracellular to periplasm) | 2',3'-Cyclic AMP [extracellular space] ⇌ 2',3'-Cyclic AMP [periplasm] | several | - | - | -
23CCMPtex: 23cCMP transport via diffusion (extracellular to periplasm) | 2',3'-Cyclic CMP [extracellular space] ⇌ 2',3'-Cyclic CMP [periplasm] | several | - | - | -
23CGMPtex: 23cGMP transport via diffusion (extracellular to periplasm) | 2',3'-Cyclic GMP [extracellular space] ⇌ 2',3'-Cyclic GMP [periplasm] | several | - | - | -
23CUMPtex: 23cUMP transport via diffusion (extracellular to periplasm) | 2',3'-Cyclic UMP [extracellular space] ⇌ 2',3'-Cyclic UMP [periplasm] | several | - | - | -
ADEtex: Adenine transport via diffusion (extracellular to periplasm) | Adenine [extracellular space] ⇌ Adenine [periplasm] | several | - | - | -
AKGtex: Alpha-ketoglutarate transport via diffusion (extracellular to periplasm) | 2-Oxoglutarate [extracellular space] ⇌ 2-Oxoglutarate [periplasm] | several | - | - | -
ALAtex: L-alanine transport via diffusion (extracellular to periplasm) | L-Alanine [extracellular space] ⇌ L-Alanine [periplasm] | several | - | - | -
ARGtex: L-arginine transport via diffusion (extracellular to periplasm) | L-Arginine [extracellular space] ⇌ L-Arginine [periplasm] | several | - | - | -
ASPtex: L-aspartate transport via diffusion (extracellular to periplasm) | L-Aspartate [extracellular space] ⇌ L-Aspartate [periplasm] | several | - | - | -
BALAtex: Beta-alanine transport via diffusion (extracellular to periplasm) | Beta-Alanine [extracellular space] ⇌ Beta-Alanine [periplasm] | several | - | - | -
CD2tex: Cadmium (Cd+2) transport via diffusion (extracellular to periplasm) | Cadmium [extracellular space] ⇌ Cadmium [periplasm] | several | - | - | -
CLtex: Chloride (Cl-1) transport via diffusion (extracellular to periplasm) | Chloride [extracellular space] ⇌ Chloride [periplasm] | several | - | - | -
CUtex: Copper (Cu+1) transport via diffusion (extracellular to periplasm) | Cu+ [extracellular space] ⇌ Cu+ [periplasm] | several | - | - | -
CYTDtex: Cytidine transport via diffusion (extracellular to periplasm) | Cytidine [extracellular space] ⇌ Cytidine [periplasm] | several | - | - | -
DALAtex: D-Alanine transport via diffusion (extracellular to periplasm) | D-Alanine [extracellular space] ⇌ D-Alanine [periplasm] | several | - | - | -
DARBtex: D-arabinose transport via diffusion (extracellular to periplasm) | D Arabinose [extracellular space] ⇌ D Arabinose [periplasm] | several | - | WP_002828700.1 | -
DSERtex: D-serine transport via diffusion (extracellular to periplasm) | D-Serine [extracellular space] ⇌ D-Serine [periplasm] | several | - | - | -
FE2tex: Iron (II) transport via diffusion (extracellular to periplasm) | Fe2+ [extracellular space] ⇌ Fe2+ [periplasm] | several | - | - | -
G3PGtex: Glycerophoglycerol transport via diffusion (extracellular to periplasm) | Glycerophosphoglycerol [extracellular space] ⇌ Glycerophosphoglycerol [periplasm] | several | - | - | -
GLYtex: Glycine transport via diffusion (extracellular to periplasm) | Glycine [extracellular space] ⇌ Glycine [periplasm] | several | - | - | -
GSNtex: Guanosine transport via diffusion (extracellular to periplasm) | Guanosine [extracellular space] ⇌ Guanosine [periplasm] | several | - | - | -
H2Otex: H2O transport via diffusion (extracellular to periplasm) | H2O [extracellular space] ⇌ H2O [periplasm] | several | - | none (spontaneous) | -
Ktex: Potassium transport via diffusion (extracellular to periplasm) | Potassium [extracellular space] ⇌ Potassium [periplasm] | several | - | - | -
NH4tex: Ammonia transport via diffusion (extracellular to periplasm) | Ammonium [extracellular space] ⇌ Ammonium [periplasm] | several | - | none (spontaneous) | -
NO2tex: Nitrite transport via diffusion (extracellular to periplasm) | Nitrite [extracellular space] ⇌ Nitrite [periplasm] | several | - | - | -
RAFFtex: Raffinose transport transport via diffusion extracellular to periplasm | Raffinose [extracellular space] ⇌ Raffinose [periplasm] | several | - | WP_002828700.1 | -
SUCRtex: Sucrose transport transport via diffusion (extracellular to periplasm) | Sucrose [extracellular space] ⇌ Sucrose [periplasm] | several | - | - | -
SUCtpp: Sucrose transport via permease | Sucrose [periplasm] → Sucrose [cytosol] | several | - | QRX23_RS01110 | -
UREAtex: Urea transport via diffusion (extracellular to periplasm) | Urea [extracellular space] ⇌ Urea [periplasm] | several | - | - | -
XYLtex: D-xylose transport via diffusion (extracellular to periplasm) | D-Xylose [extracellular space] ⇌ D-Xylose [periplasm] | several | - | - | -

Genes: WP_002828700.1, QRX23_RS01110